Xylene degradation in Lampropedia cohaerens
Subsystem of 1610491.6 (emmamglass/ProbioticsAndWomensHealth), a genome-scale metabolic model of Lampropedia cohaerens. It holds 7 reactions and 2 genes.
The model file names no subsystems; reactions are grouped by the subsystem or pathway that their identifiers have in BiGG, VMH, KEGG or MetaCyc, so a group may be only a fragment of its pathway.
Gene identifiers with a prefix, such as bja:blr6417, appear to be sequence matches in KEGG and can belong to other species.

reaction | equation | compartment | EC | gene rule | PMID
rxn03934 | o-Tolualdehyde + H2O + NADP <=> NADPH + 2 H+ + o-Toluate | cytosol | 1.2.1.28, 1.2.1.7 | bja:blr6417 | -
rxn03728 | o-Toluate + NADH + O2 + H+ => 1,2-Dihydroxy-6-methylcyclohexa-3,5-dienecarboxylate + NAD | cytosol | 1.14.12.- | hoh:Hoch_5279 | -
rxn03935 | m-Tolualdehyde + H2O + NADP <=> m-toluate + NADPH + 2 H+ | cytosol | 1.2.1.28, 1.2.1.7 | bja:blr6417 | -
benzoate 1,2-dioxygenase | m-toluate + NADH + O2 + H+ => 1,2-Dihydroxy-3-methylcyclohexa-3,5-dienecarboxylate + NAD | cytosol | 1.14.12.- | hoh:Hoch_5279 | -
p-Methylbenzaldehyde:NADP+ oxidoreductase | p-Tolualdehyde + H2O + NADP <=> Toluate + NADPH + 2 H+ | cytosol | 1.2.1.28, 1.2.1.7 | bja:blr6417 | -
rxn03603 | Toluate + NADPH + O2 + H+ => 4-Methylcyclohexa-3,5-diene-1,2-cis-diol-1-carboxylic acid + NADP | cytosol | 1.14.12.- | hoh:Hoch_5279 | -
benzoate 1,2-dioxygenase | NADH + O2 + H+ + Toluate => 4-Methylcyclohexa-3,5-diene-1,2-cis-diol-1-carboxylic acid + NAD | cytosol | 1.14.12.- | hoh:Hoch_5279 | -